One subsystem of Latilactobacillus_curvatus_ELA214002_testmultiplegenomes (TheMEMOLab/SalmonMicrobialGenomeAtlas_SMGA), a genome-scale metabolic model of Latilactobacillus curvatus: 7 reactions and 5 genes.
The model file names no subsystems; reactions are grouped by the subsystem or pathway that their identifiers have in BiGG, VMH, KEGG or MetaCyc, so a group may be only a fragment of its pathway.

1. ATP NAD plus 2 phosphotransferase, EC 2.7.1.23
   ATP + Nicotinamide adenine dinucleotide ⇌ ADP + H+ + Nicotinamide adenine dinucleotide phosphate  (cytosol)
   Genes: Latilactobacillus_curvatus_ELA214002__testmultiplegenomes.RAST.CDS.1094

2. ATP nicotinamide nucleotide adenylyltransferase, EC 2.7.7.1, 2.7.7.18
   ATP + NMN → Diphosphate + Nicotinamide adenine dinucleotide  (cytosol)
   Genes: Latilactobacillus_curvatus_ELA214002__testmultiplegenomes.RAST.CDS.786

3. Nicotinamide amidohydrolase, EC 3.5.1.19, 3.5.1.4
   H2O + Nicotinamide → Ammonium + Nicotinate  (cytosol)
   Genes: Latilactobacillus_curvatus_ELA214002__testmultiplegenomes.RAST.CDS.1327

4. Nicotinate D ribonucleotide diphosphate phosphoribosyltransferase, EC 2.4.2.11
   Diphosphate + Nicotinate D-ribonucleotide ⇌ 5-Phospho-alpha-D-ribose 1-diphosphate + Nicotinate  (cytosol)
   Genes: Latilactobacillus_curvatus_ELA214002__testmultiplegenomes.RAST.CDS.1515

5. nicotinic acid mononucleotide pyrophosphorylase, EC 2.4.2.11, 6.3.4.21
   ATP + H2O + 5-Phospho-alpha-D-ribose 1-diphosphate + Nicotinate → ADP + Phosphate + H+ + Diphosphate + Nicotinate D-ribonucleotide  (cytosol)
   Genes: Latilactobacillus_curvatus_ELA214002__testmultiplegenomes.RAST.CDS.1515

6. ATP nicotinamide nucleotide adenylyltransferase, EC 2.7.7.1, 2.7.7.18
   ATP + Nicotinate D-ribonucleotide ⇌ Diphosphate + Deamino-NAD+  (cytosol)
   Genes: Latilactobacillus_curvatus_ELA214002__testmultiplegenomes.RAST.CDS.786

7. deamido NAD plus ammonia ligase AMP forming, EC 6.3.1.5, 6.3.5.1
   ATP + Ammonium + Deamino-NAD+ → 2 H+ + Diphosphate + Nicotinamide adenine dinucleotide + AMP  (cytosol)
   Genes: Latilactobacillus_curvatus_ELA214002__testmultiplegenomes.RAST.CDS.1516

Genes: Latilactobacillus_curvatus_ELA214002__testmultiplegenomes.RAST.CDS.1094, Latilactobacillus_curvatus_ELA214002__testmultiplegenomes.RAST.CDS.786, Latilactobacillus_curvatus_ELA214002__testmultiplegenomes.RAST.CDS.1516, Latilactobacillus_curvatus_ELA214002__testmultiplegenomes.RAST.CDS.1327, Latilactobacillus_curvatus_ELA214002__testmultiplegenomes.RAST.CDS.1515

Subsystem: Nicotinate and nicotinamide metabolism